Triacylglycerol Synthesis in Mus musculus
Subsystem of RAW264_7_finalmodel (mabouelkheirdepauw/modelwithlactateandacetate), a genome-scale metabolic model of Mus musculus. It holds 3 reactions and 9 genes.

1. Diacylglycerol acyltransferase
   R total 3 Coenzyme A + diacylglycerol (homo sapiens) => CoA + triacylglycerol (homo sapiens)  (cytoplasm)
   Genes: (Dgat1) or (Dgat2)

2. Glycerol-3-phosphate acyltransferase
   R total Coenzyme A + Glycerol 3-phosphate => lysophosphatidic acid (homo sapiens) + CoA  (cytoplasm)
   Genes: Gpam

3. 1-acylglycerol-3-phosphate O-acyltransferase 1
   R total 2 coenzyme A + lysophosphatidic acid (homo sapiens) => CoA + phosphatidic acid (homo sapiens)  (cytoplasm)
   Genes: (Agpat2) or (Gpat4) or (Agpat4) or (Agpat3) or (Agpat3) or (Agpat5) or (Agpat1)